L-arginine biosynthesis II (acetyl cycle) in an organism or community that the file does not name
Subsystem of CAG-269_sp904419495 (ParkinsonLab/Chicken_microbiome), a genome-scale metabolic model of an organism or community that the file does not name. It holds 3 reactions and 2 genes.

1. L-Glutamine amidohydrolase (rxn00189_c0), EC 6.3.5.5, 2.7.2.9
   H2O + L-Glutamine -> NH3 + L-Glutamate  (cytosol)
   Genes: k141_181_2713_5889 and k141_181_1413_2498

2. hydrogen-carbonate:L-glutamine amido-ligase (ADP-forming, carbamate-phosphorylating) (rxn00414_c0), EC 6.3.5.5, 2.7.2.9
   H2O + 2 ATP + L-Glutamine + H2CO3 -> Phosphate + 2 H+ + 2 ADP + Carbamoylphosphate + L-Glutamate  (cytosol)
   Genes: k141_181_2713_5889 and k141_181_1413_2498

3. rxn07456 (rxn07456_c0), EC 6.3.5.5, 2.7.2.9
   2 ATP + NH3 + H2CO3 -> Phosphate + 2 H+ + 2 ADP + Carbamoylphosphate  (cytosol)
   Genes: k141_181_2713_5889 and k141_181_1413_2498